EMBL GEMs Chryseobacterium antarcticum LMG 24720: Pyruvate metabolism
Organism: Chryseobacterium antarcticum LMG 24720
3 reactions and 2 genes.
The model file names no subsystems; reactions are grouped by the subsystem or pathway that their identifiers have in BiGG, VMH, KEGG or MetaCyc, so a group may be only a fragment of its pathway.

reaction | equation | compartment | EC | gene rule | PMID
Acetyl-CoA synthetase | Acetate + ATP + CoA -> Acetyl-CoA + AMP + Diphosphate | cytosol | 6.2.1.1 | WP_034716308.1 | -
Aldose reductase (acetol) | Acetol + H+ + NADPH -> (S)-Propane-1,2-diol + NADP+ | cytosol | - | - | -
(S)-Malate:(acceptor) oxidoreductase | FAD + L-Malate -> FADH2 + Oxaloacetate | cytosol | 1.1.5.4 | WP_051803808.1 | -